KBase model GCF_000021285.1: Inorganic Ion Transport and Metabolism
Organism: Thermosipho africanus TCF52B
7 reactions and 10 genes.
The model file names no subsystems; reactions are grouped by the subsystem or pathway that their identifiers have in BiGG, VMH, KEGG or MetaCyc, so a group may be only a fragment of its pathway.

1. Cadmium-translocating P-type ATPase (rxn05516_c0), EC 3.6.3.3, 3.6.3.46, 3.A.3.-.-
   H2O [cytosol] + ATP [cytosol] + Cd2+ [cytosol] -> ADP [cytosol] + Phosphate [cytosol] + H+ [cytosol] + Cd2+ [extracellular space]
   Genes: THA_RS10080 and THA_RS10075 and THA_RS01865

2. iron (II) transport via ABC system (rxn05555_c0)
   H2O [cytosol] + ATP [cytosol] + Fe2+ [extracellular space] -> ADP [cytosol] + Phosphate [cytosol] + H+ [cytosol] + Fe2+ [cytosol]
   Genes: THA_RS00190

3. phosphate-transporting ATPase (rxn05145_c0), EC 3.6.3.27, 3.A.1.7.-, 7.3.2.1
   H2O [cytosol] + ATP [cytosol] + Phosphate [extracellular space] <-> ADP [cytosol] + 2 Phosphate [cytosol] + H+ [cytosol]
   Genes: THA_RS00610 and THA_RS00615 and THA_RS00625 and THA_RS00620

4. zinc transport via ABC system (rxn05150_c0), EC 3.A.1.15.-, 7.2.2.s
   H2O [cytosol] + ATP [cytosol] + Zn2+ [extracellular space] -> ADP [cytosol] + Phosphate [cytosol] + Zn2+ [cytosol] + H+ [cytosol]
   Genes: THA_RS03705 and THA_RS03710

5. ATP phosphohydrolase (ferric-ion-transporting) (rxn05195_c0), EC 3.6.3.30, 7.2.2.e
   H2O [cytosol] + ATP [cytosol] + fe3 [extracellular space] -> ADP [cytosol] + Phosphate [cytosol] + H+ [cytosol] + fe3 [cytosol]

6. Mercury (Hg+2) ABC transporter (rxn10343_c0)
   H2O [cytosol] + ATP [cytosol] + Hg2+ [cytosol] -> ADP [cytosol] + Phosphate [cytosol] + H+ [cytosol] + Hg2+ [extracellular space]
   Genes: THA_RS10080 and THA_RS10075 and THA_RS01865

7. Hydrogen sulfide oxidation (rxn08688_c0)
   Sulfate + H+ -> 2 O2 + H2S  (cytosol)